One subsystem of AGORA2 Escherichia coli NCCP15657, a genome-scale metabolic model of Escherichia coli NCCP15657, version 2.01: 11 reactions and 23 genes.

reaction | equation | compartment | EC | gene rule | PMID
Alanyl Aminopeptidase (Cys-Gly) | L-cysteinylglycine + H2O => L-cysteine + Glycine | cytosol | 3.4.11.1, 3.4.11.2, 3.4.11.23, 3.4.13.-, 3.4.13.18 | (WAK_RS0103170 or WP_001018194.1) or WAK_RS0101050 or WAK_RS0110920 or WAK_RS0121375 or WAK_RS0117980 or WAK_RS0120630 or WAK_RS0111585 or (WAK_RS0120630 or WAK_RS0100775) | -
Gamma-Glutamylcysteine Synthetase | ATP + L-cysteine + L-glutamate => ADP + gamma-L-Glutamyl-L-cysteine + H+ + phosphate | cytosol | 6.3.2.2 | WP_001130618.1 or WP_000611802.1 or WAK_RS0112255 | -
Glutathione Synthetase | ATP + gamma-L-Glutamyl-L-cysteine + Glycine => ADP + Reduced glutathione + H+ + phosphate | cytosol | 6.3.2.3 | WP_000593273.1 or WAK_RS0113675 | -
Glutathione: 15-HPETE oxidoreductase | 15(S)-HPETE(1-) + 2 Reduced glutathione <=> Oxidized glutathione + H2O + (15S)-15-Hydroxy-5,8,11-cis-13-trans-eicosatetraenoate | cytosol | - | WAK_RS0104795 or WP_001154187.1 | -
glutathione disulfide reductase | 2 Reduced glutathione + NADP+ <=> Oxidized glutathione + H+ + NADPH | cytosol | 1.8.1.7 | WAK_RS0109085 or WP_000160808.1 | -
Glutathione Peroxidase | 2 Reduced glutathione + Hydrogen peroxide => Oxidized glutathione + 2 H2O | cytosol | 1.11.1.9 | (WAK_RS0104795 or WP_001154187.1) or (WAK_RS0104795 or WP_001154187.1) | -
5-Oxoproline Amidohydrolase (ATP-Hydrolysing) (Ir) | 5-oxoprolinate + ATP + 2 H2O => ADP + L-glutamate + H+ + phosphate | cytosol | 3.5.2.9 | WAK_RS0113630 or WP_000105559.1 | -
(5-Glutamyl)-peptide:amino-acid 5-glutamyltransferase | L-3-Cyanoalanine + L-glutamate + H+ <=> gamma-Glutamyl-beta-cyanoalanine + H2O | cytosol | 2.3.2.2 | WP_000595084.1 or WAK_RS0108820 | -
(5-Glutamyl)-peptide:amino-acid 5-glutamyltransferase | L-3-Cyanoalanine + L-glutamate + 2 H+ => gamma-Glutamyl-3-aminopropiononitrile + CO2 + H2O | cytosol | 2.3.2.2 | WP_000595084.1 or WAK_RS0108820 | -
Gamma-glutamyltransferase | L-cysteinylglycine + L-glutamate => Reduced glutathione + H2O | cytosol | 2.3.2.2 | WAK_RS0108820 or WP_000595084.1 | -
trypanothione:hydroperoxide oxidoreductase | N1,N8-Bis(glutathionyl)spermidine + Hydroperoxide <=> H2O + ROH + Trypanothione disulfide | cytosol | - | WP_001068682.1 | -

Subsystem: Glutathione metabolism